Cardiolipin Biosynthesis CL(10:0/12:0/i-16:0/i-19:0) (SMP0598713)

Organism: Rattus norvegicus
Category: Metabolite Pathway / Metabolic
Propagated by homology from SMP0176879

Description:
Cardiolipin (CL) is an important component of the inner mitochondrial membrane where it constitutes about 20% of the total lipid composition. It is essential for the optimal function of numerous enzymes that are involved in mitochondrial energy metabolism (Wikipedia). Cardiolipin biosynthesis occurs mainly in the mitochondria, but there also exists an alternative synthesis route for CDP-diacylglycerol that takes place in the endoplasmic reticulum. This second route may supplement this pathway. All membrane-localized enzymes are coloured dark green in the image. First, dihydroxyacetone phosphate (or glycerone phosphate) from glycolysis is used by the cytosolic enzyme glycerol-3-phosphate dehydrogenase [NAD(+)] to synthesize sn-glycerol 3-phosphate. Second, the mitochondrial outer membrane enzyme glycerol-3-phosphate acyltransferase esterifies an acyl-group to the sn-1 position of sn-glycerol 3-phosphate to form 1-acyl-sn-glycerol 3-phosphate (lysophosphatidic acid or LPA). Third, the enzyme 1-acyl-sn-glycerol-3-phosphate acyltransferase converts LPA into phosphatidic acid (PA or 1,2-diacyl-sn-glycerol 3-phosphate) by esterifying an acyl-group to the sn-2 position of the glycerol backbone. PA is then transferred to the inner mitochondrial membrane to continue cardiolipin synthesis. Fourth, magnesium-dependent phosphatidate cytidylyltransferase catalyzes the conversion of PA into CDP-diacylglycerol. Fifth, CDP-diacylglycerol--glycerol-3-phosphate 3-phosphatidyltransferase synthesizes phosphatidylglycerophosphate (PGP). Sixth, phosphatidylglycerophosphatase and protein-tyrosine phosphatase dephosphorylates PGP to form phosphatidylglycerol (PG). Last, cardiolipin synthase catalyzes the synthesis of cardiolipin by transferring a phosphatidyl group from a second CDP-diacylglycerol to PG. It requires a divalent metal cation cofactor.

References:
PMID 15057822, PMID 22673903, PMID 15489334, PMID 15632090